One subsystem of AGORA2 Salmonella enterica subsp enterica serovar Enteritidis str 77 0424, a genome-scale metabolic model of Salmonella enterica subsp enterica serovar Enteritidis str 77 0424, version 2.01: 35 reactions and 23 genes.

reaction | equation | compartment | EC | gene rule | PMID
Ethanolamine ammonia-lyase | Ethanolamine -> Acetaldehyde + Ammonium | cytosol | 4.3.1.7 | SEEE0424_RS29615 or SEEE0424_RS29620 | -
glucosamine-1-phosphate N-acetyltransferase | Acetyl-CoA + D-Glucosamine 1-phosphate -> N-Acetyl-D-glucosamine 1-phosphate + CoA + H+ | cytosol | 2.3.1.157 | 891411.3.3235_5_4.peg | -
glutamine synthetase (uaaAgld) | ATP + Ammonium + Undecaprenyl-diphospho-N-acetylmuramoyl-(N-acetylglucosamine)-L-alanyl-D-glutamyl-L-lysyl-D-alanyl-D-alanine -> ADP + H+ + phosphate + Undecaprenyl-diphospho-N-acetylmuramoyl-(N-acetylglucosamine)-L-alanyl-D-glutaminyl-L-lysyl-D-alanyl-D-alanine | cytosol | 6.3.1.2 | SEEE0424_RS42155 | -
Hexadecanoyl(palmitoyl)-glycerol-3-phosphate O-acyltransferase | Glycerol 3-phosphate + fa6coa,Iso-C16:0 CoA Isohexadecanoyl-CoA <-> 1-hexadecanoyl-sn-glycerol 3-phosphate + CoA | cytosol | - | SEEE0424_RS39355 or (SEEE0424_RS44830 and SEEE0424_RS40205) | -
phosphoglucosamine mutase | D-Glucosamine 1-phosphate <-> D-Glucosamine 6-phosphate | cytosol | 5.4.2.10 | 891411.3.4572_3.peg | -
Stearoyl-glycerol-3-phosphate O-acyltransferase | Glycerol 3-phosphate + Stearoyl-CoA (n-C18:0CoA) -> 1-octadecanoyl-sn-glycerol 3-phosphate + CoA | cytosol | - | SEEE0424_RS39355 or (SEEE0424_RS44830 and SEEE0424_RS40205) | -
Tetradecanoyl-CoA(myristoyl)-glycerol-3-phosphate O-acyltransferase | Glycerol 3-phosphate + Tetradecanoyl-CoA (n-C14:0CoA) <-> 1-tetradecanoyl-sn-glycerol 3-phosphate + CoA | cytosol | - | SEEE0424_RS39355 or (SEEE0424_RS44830 and SEEE0424_RS40205) | -
dTDP-4-amino-4,6-dideoxy-D-glucose transaminase | dTDP-4-dehydro-6-deoxy-alpha-D-glucose(2-) + L-glutamate -> 2-Oxoglutarate + dTDP-4-amino-4,6-dideoxy-D-galactose | cytosol | 2.6.1.59 | SEEE0424_RS24085 | -
dTDP-4-amino-4,6-dideoxy-D-glucose acetyltransferase | Acetyl-CoA + dTDP-4-amino-4,6-dideoxy-D-galactose -> CoA + dTDP-4-acetamido-4,6-dideoxy-D-galactose + H+ | cytosol | 2.3.1.210 | SEEE0424_RS24080 | -
DTDP-4-Dehydrorhamnose 3, 5-Epimerase | dTDP-4-dehydro-6-deoxy-alpha-D-glucose(2-) -> dTDP-4-dehydro-6-deoxy-L-mannose(2-) | cytosol | 5.1.3.13 | SEEE0424_RS38115 | -
myristoyl-lipoteichoic acid synthesis (n=24), linked, N-acetylglucosamine substituted | Myristoyllipoteichoic acid (n=24), linked, unsubstituted + 24 UDP-N-acetyl-alpha-D-glucosamine(2-) <-> 24 H+ + Myristoyllipoteichoic acid (n=24), linked, N-acetyl-D-glucosamine + 24 UDP | cytosol | 2.7.8.- | SEEE0424_RS24050 | -
palmitoyl-lipoteichoic acid synthesis (n=24), linked, N-acetylglucosamine substituted | Palmitoyllipoteichoic acid (n=24), linked, unsubstituted + 24 UDP-N-acetyl-alpha-D-glucosamine(2-) <-> 24 H+ + Palmitoyllipoteichoic acid (n=24), linked, N-acetyl-D-glucosamine + 24 UDP | cytosol | 2.7.8.- | SEEE0424_RS24050 | -
stearoyl-lipoteichoic acid synthesis (n=24), linked, N-acetylglucosamine substituted | Stearoyllipoteichoic acid (n=24), linked, unsubstituted + 24 UDP-N-acetyl-alpha-D-glucosamine(2-) <-> 24 H+ + Stearoyllipoteichoic acid (n=24), linked, N-acetyl-D-glucosamine + 24 UDP | cytosol | 2.7.8.- | SEEE0424_RS24050 | -
anteisopentadecanoyl-lipoteichoic acid synthesis (n=24), linked, N-acetylglucosamine substituted | Anteisopentadecanoyllipoteichoic acid (n=24), linked, unsubstituted + 24 UDP-N-acetyl-alpha-D-glucosamine(2-) <-> Anteisopentadecanoyllipoteichoic acid (n=24), linked, N-acetyl-D-glucosamine + 24 H+ + 24 UDP | cytosol | 2.7.8.- | SEEE0424_RS24050 | -
anteisoheptadecanoyl-lipoteichoic acid synthesis (n=24), linked, N-acetylglucosamine substituted | Anteisoheptadecanoyllipoteichoic acid (n=24), linked, unsubstituted + 24 UDP-N-acetyl-alpha-D-glucosamine(2-) <-> Anteisoheptadecanoyllipoteichoic acid (n=24), linked, N-acetyl-D-glucosamine + 24 H+ + 24 UDP | cytosol | 2.7.8.- | SEEE0424_RS24050 | -
isotetradecanoyl-lipoteichoic acid synthesis (n=24), linked, N-acetylglucosamine substituted | Isotetradecanoyllipoteichoic acid (n=24), linked, unsubstituted + 24 UDP-N-acetyl-alpha-D-glucosamine(2-) <-> 24 H+ + Isotetradecanoyllipoteichoic acid (n=24), linked, N-acetyl-D-glucosamine + 24 UDP | cytosol | 2.7.8.- | SEEE0424_RS24050 | -
isopentadecanoyl-lipoteichoic acid synthesis (n=24), linked, N-acetylglucosamine substituted | Isopentadecanoyllipoteichoic acid (n=24), linked, unsubstituted + 24 UDP-N-acetyl-alpha-D-glucosamine(2-) <-> 24 H+ + Isopentadecanoyllipoteichoic acid (n=24), linked, N-acetyl-D-glucosamine + 24 UDP | cytosol | 2.7.8.- | SEEE0424_RS24050 | -
isohexadecanoyl-lipoteichoic acid synthesis (n=24), linked, N-acetylglucosamine substituted | Isohexadecanoyllipoteichoic acid (n=24), linked, unsubstituted + 24 UDP-N-acetyl-alpha-D-glucosamine(2-) <-> 24 H+ + Isohexadecanoyllipoteichoic acid (n=24), linked, N-acetyl-D-glucosamine + 24 UDP | cytosol | 2.7.8.- | SEEE0424_RS24050 | -
isoheptadecanoyl-lipoteichoic acid synthesis (n=24), linked, N-acetylglucosamine substituted | Isoheptadecanoyllipoteichoic acid (n=24), linked, unsubstituted + 24 UDP-N-acetyl-alpha-D-glucosamine(2-) <-> 24 H+ + Isoheptadecanoyllipoteichoic acid (n=24), linked, N-acetyl-D-glucosamine + 24 UDP | cytosol | 2.7.8.- | SEEE0424_RS24050 | -
UDP-N-acetylenolpyruvoylglucosamine reductase | H+ + NADPH + UDP-N-acetyl-3-O-(1-carboxyvinyl)-D-glucosamine -> NADP+ + UDP-N-acetylmuramate | cytosol | 1.1.1.158 | SEEE0424_RS24480 | -
UDP-N-acetylmuramoyl-L-alanine synthetase | L-alanine + ATP + UDP-N-acetylmuramate -> ADP + H+ + phosphate + UDP-N-acetylmuramoyl-L-alanine | cytosol | 6.3.2.8 | SEEE0424_RS28730 | -
UDP-N-acetylmuramoyl-L-alanyl-D-glutamate synthetase | ATP + D-Glutamate + UDP-N-acetylmuramoyl-L-alanine -> ADP + H+ + phosphate + UDP-N-acetylmuramoyl-L-alanyl-D-glutamate | cytosol | 6.3.2.9 | SEEE0424_RS28715 | -
UDP-N-acetylmuramoyl-L-alanyl-D-glutamyl-meso-2,6-diaminopimelate synthetase | meso-2,6-Diaminoheptanedioate + ATP + UDP-N-acetylmuramoyl-L-alanyl-D-glutamate -> ADP + H+ + phosphate + UDP-N-acetylmuramoyl-L-alanyl-D-gamma-glutamyl-meso-2,6-diaminopimelate | cytosol | 6.3.2.13 | SEEE0424_RS28700 | -
UDP-N-acetylmuramoyl-L-alanyl-D-glutamyl-meso-2,6-diaminopimeloyl-D-alanyl-D-alanine synthetase | D-Alanyl-D-alanine + ATP + UDP-N-acetylmuramoyl-L-alanyl-D-gamma-glutamyl-meso-2,6-diaminopimelate -> ADP + H+ + phosphate + UDP-N-acetylmuramoyl-L-alanyl-D-glutamyl-meso-2,6-diaminopimeloyl-D-alanyl-D-alanine | cytosol | 6.3.2.15 | - | -
phospho-N-acetylmuramoyl-pentapeptide-transferase (meso-2,6-diaminopimelate) | Undecaprenyl phosphate + UDP-N-acetylmuramoyl-L-alanyl-D-glutamyl-meso-2,6-diaminopimeloyl-D-alanyl-D-alanine -> Undecaprenyl-diphospho-N-acetylmuramoyl-L-alanyl-D-glutamyl-meso-2,6-diaminopimeloyl-D-alanyl-D-alanine + UMP | cytosol | 2.7.8.13 | SEEE0424_RS28710 | -
UDP-N-acetylglucosamine-N-acetylmuramyl-(pentapeptide)pyrophosphoryl-undecaprenol N-acetylglucosamine transferase | UDP-N-acetyl-alpha-D-glucosamine(2-) + Undecaprenyl-diphospho-N-acetylmuramoyl-L-alanyl-D-glutamyl-meso-2,6-diaminopimeloyl-D-alanyl-D-alanine -> H+ + Undecaprenyl-diphospho-N-acetylmuramoyl-(N-acetylglucosamine)-L-ala-D-glu-meso-2,6-diaminopimeloyl-D-ala-D-ala + UDP | cytosol | 2.4.1.227 | SEEE0424_RS28725 | -
glutamine synthetase (uaagmda) | ATP + Ammonium + Undecaprenyl-diphospho-N-acetylmuramoyl-(N-acetylglucosamine)-L-ala-D-glu-meso-2,6-diaminopimeloyl-D-ala-D-ala -> ADP + H+ + phosphate + Undecaprenyl-diphospho-N-acetylmuramoyl-(N-acetylglucosamine)-L-alanyl-D-glutaminyl-meso-2,6-diaminopimeloyl-D-alanyl-D-alanine | cytosol | 6.3.1.2 | SEEE0424_RS42155 | -
Peptidoglycan subunit synthesis | Peptidoglycan polymer (n-1 subunits) + H+ + Undecaprenyl-diphospho-N-acetylmuramoyl-(N-acetylglucosamine)-L-ala-D-glu-meso-2,6-diaminopimeloyl-D-ala-D-ala -> Peptidoglycan polymer (n subunits) + CO2 + Undecaprenyl diphosphate | cytosol | - | SEEE0424_RS33900 or SEEE0424_RS29050 | -
undecaprenyl-diphosphatase | H2O + Undecaprenyl diphosphate -> H+ + phosphate + Undecaprenyl phosphate | cytosol | 3.6.1.27 | SEEE0424_RS44820 | -
UDP-N-acetylglucosamine:undecaprenylphosphate N-acetylglucosamine -1-phosphate transferase | UDP-N-acetyl-alpha-D-glucosamine(2-) + Undecaprenyl phosphate -> UMP + Undecaprenyl diphospho N-acetyl-glucosamine | cytosol | 2.7.8.33 | SEEE0424_RS24050 | -
phospho-N-acetylmuramoyl-pentapeptide-transferase (gamma-glutamate) | UDP-N-acetylmuramoyl-L-alanyl-gamma-D-glutamyl-L-lysyl-D-alanyl-D-alanine + Undecaprenyl phosphate -> Undecaprenyl-diphospho-N-acetylmuramoyl-L-alanyl-gamma-D-glutamyl-L-lysyl-D-alanyl-D-alanine + UMP | cytosol | 2.7.8.13 | SEEE0424_RS28710 | -
UDP-N-acetylglucosamine-N-acetylmuramyl-(pentapeptide)pyrophosphoryl-undecaprenol N-acetylglucosamine transferase | Undecaprenyl-diphospho-N-acetylmuramoyl-L-alanyl-gamma-D-glutamyl-L-lysyl-D-alanyl-D-alanine + UDP-N-acetyl-alpha-D-glucosamine(2-) -> H+ + Undecaprenyl-diphospho-N-acetylmuramoyl-(N-acetylglucosamine)-L-alanyl-gamma-D-glutamyl-L-lysyl-D-alanyl-D-alanine + UDP | cytosol | 2.4.1.227 | SEEE0424_RS28725 | -
glutamine synthetase (uaaGgla) | ATP + Ammonium + Undecaprenyl-diphospho-N-acetylmuramoyl-(N-acetylglucosamine)-L-alanyl-gamma-D-glutamyl-L-lysyl-D-alanyl-D-alanine -> ADP + H+ + phosphate + Undecaprenyl-diphospho-N-acetylmuramoyl-(N-acetylglucosamine)-L-alanyl-D-isoglutaminyl-L-lysyl-D-alanyl-D-alanine | cytosol | 6.3.1.2 | SEEE0424_RS42155 | -
Undecaprenyl diphosphate synthase | Farnesyl diphosphate + 8 Isopentenyl diphosphate -> 8 Diphosphate + Undecaprenyl diphosphate | cytosol | 2.5.1.31 | SEEE0424_RS29210 | -
URFGTT | 2-Octaprenyl-6-methoxy-1,4-benzoquinone + S-Adenosyl-L-methionine -> 2-Octaprenyl-3-methyl-6-methoxy-1,4-benzoquinone + S-Adenosyl-L-homocysteine + H+ | cytosol | 2.1.1.- | 891411.3.67_13.peg | -

Genes: SEEE0424_RS24050, SEEE0424_RS29615, SEEE0424_RS29620, 891411.3.3235_5_4.peg, SEEE0424_RS42155, SEEE0424_RS39355, SEEE0424_RS44830, SEEE0424_RS40205, SEEE0424_RS28710, SEEE0424_RS33900, SEEE0424_RS29050, 891411.3.4572_3.peg, SEEE0424_RS24080, SEEE0424_RS24085, SEEE0424_RS38115, SEEE0424_RS28700, SEEE0424_RS28725, SEEE0424_RS28715, SEEE0424_RS28730, SEEE0424_RS24480, SEEE0424_RS44820, SEEE0424_RS29210, 891411.3.67_13.peg

Subsystem: Cell wall biosynthesis